Purine metabolism in Neisseria elongata
Subsystem of 495.31 (emmamglass/PATHGENN), a genome-scale metabolic model of Neisseria elongata. It holds 69 reactions and 71 genes.
The model file names no subsystems; reactions are grouped by the subsystem or pathway that their identifiers have in BiGG, VMH, KEGG or MetaCyc, so a group may be only a fragment of its pathway.
Gene identifiers with a prefix, such as nek:CGZ77_00915, appear to be sequence matches in KEGG and can belong to other species.

1. Gtp Diphosphokinase (rxn33193_c), EC 2.7.6.5
   GTP + ATP <-> AMP + Guanosine 5'-triphosphate,3'-diphosphate + 2 H+  (cytosol)
   Genes: nek:CGZ77_00915 or nmj:NM96_08420 or psc:A458_18515 or nmn:NMCC_1648

2. Guanosine-5'-Triphosphate,3'-Diphosphate Pyrophosphatase (rxn33412_c), EC 3.6.1.11, 3.6.1.40
   H2O + Guanosine 5'-triphosphate,3'-diphosphate -> Phosphate + H+ + Guanosine 3',5'-bis(diphosphate)  (cytosol)
   Genes: tav:G4V39_10830 or tid:Thein_0147 or nel:NELON_06635

3. Guanosine-3',5'-bis(diphosphate) 3'-pyrophosphohydrolase (rxn33062_c), EC 3.1.7.2
   H2O + Guanosine 3',5'-bis(diphosphate) -> PPi + GDP  (cytosol)
   Genes: nek:CGZ77_00915

4. P1,P4-Bis(5'-nucleosyl)-tetraphosphate nucleotidohydrolase (rxn02020_c), EC 3.6.1.17
   XppppX + H2O -> XMP + XTP + H+  (cytosol)
   Genes: ttn:TTX_1445

5. Gmp Synthetase (rxn27919_c), EC 6.3.4.1, 6.3.5.2
   ATP + NH3 + XMP -> PPi + AMP + 3 H+ + GMP  (cytosol)
   Genes: nel:NELON_06630

6. 5'-AMP nucleotidase (rxn30908_c), EC 3.1.3.5
   H2O + GMP <-> Guanosine + Phosphate  (cytosol)
   Genes: hip:CGSHiEE_04680 or nel:NELON_05610 or bih:BIP78_1623 or nel:NELON_09775 or grc:GI584_21575

7. Guanylate Kinase (rxn32176_c), EC 2.7.4.8
   ATP + H+ + GMP <-> ADP + GDP  (cytosol)
   Genes: pje:CRM71_01200 or nel:NELON_08905 or btg:BTB_502p06140

8. GMP synthase (rxn38134_c), EC 6.3.5.2
   H2O + ATP + L-Glutamine + XMP -> PPi + AMP + L-Glutamate + 3 H+ + GMP  (cytosol)
   Genes: nel:NELON_06630

9. Xanthosine 5'-Phosphate Phosphohydrolase (rxn33762_c), EC 3.1.3.5
   H2O + XMP -> Xanthosine + Phosphate  (cytosol)
   Genes: hip:CGSHiEE_04680 or nel:NELON_05610 or bih:BIP78_1623 or nel:NELON_09775 or grc:GI584_21575

10. IMP dehydrogenase (rxn27944_c), EC 1.1.1.205
   H2O + NAD + IMP <-> NADH + H+ + XMP  (cytosol)
   Genes: nel:NELON_10445 or ebv:F0358_08260

11. XTP pyrophosphohydrolase (rxn01962_c), EC 3.6.1.-, 3.6.1.19, 3.6.1.66
   XTP + H2O -> PPi + 2 H+ + XMP  (cytosol)
   Genes: gct:GC56T3_0826 or nel:NELON_08020

12. Bis(5'-Nucleosyl)-Tetraphosphatase (Asymmetrical) (rxn32324_c), EC 3.6.1.17
   GppppG + H2O -> GMP + GTP + H+  (cytosol)
   Genes: ttn:TTX_1445

13. 2'-Deoxyguanosine 5'-diphosphate:oxidized-thioredoxin (rxn30429_c), EC 1.17.4.1
   GDP + trdrd <-> dGDP + H2O + trdox  (cytosol)
   Genes: nel:NELON_03940 or nel:NELON_03950

14. dATP:pyruvate O2-phosphotransferase (rxn35430_c), EC 2.7.1.40
   Phosphoenolpyruvate + H+ + dGDP <-> dGTP + Pyruvate  (cytosol)
   Genes: nel:NELON_05250

15. GTP:pyruvate 2-O-phosphotransferase (rxn35442_c), EC 2.7.1.40
   GDP + Phosphoenolpyruvate + H+ <-> Pyruvate + GTP  (cytosol)
   Genes: nel:NELON_05250

16. dATP:pyruvate 2-O-phosphotransferase (rxn35439_c), EC 2.7.1.40
   Phosphoenolpyruvate + H+ + dADP <-> dATP + Pyruvate  (cytosol)
   Genes: nel:NELON_05250

17. Dadp Phosphotransferase (rxn31847_c), EC 2.7.4.6
   ATP + dADP <-> ADP + dATP  (cytosol)
   Genes: nel:NELON_04795

18. 2'-Deoxyguanosine 5'-triphosphate diphosphohydrolase (rxn32974_c), EC 3.6.1.-, 3.6.1.19
   H2O + dGTP -> PPi + 2 H+ + dGMP  (cytosol)
   Genes: gct:GC56T3_0826 or nel:NELON_08020

19. 2'-Deoxyguanosine 5'-monophosphate phosphohydrolase (rxn32378_c), EC 3.1.3.5
   dGMP + H2O -> Deoxyguanosine + Phosphate  (cytosol)
   Genes: hip:CGSHiEE_04680 or nel:NELON_05610 or bih:BIP78_1623 or nel:NELON_09775 or grc:GI584_21575

20. dGTP triphosphohydrolase (rxn01352_c), EC 3.1.5.1
   H2O + dGTP <-> Deoxyguanosine + H+ + Triphosphate  (cytosol)
   Genes: nel:NELON_09440

21. ATP:deoxyguanosine 5'-phosphotransferase (rxn01444_c), EC 2.7.1.113
   ATP + Deoxyguanosine <-> ADP + H+ + dGMP  (cytosol)
   Genes: nel:NELON_08420

22. Dgmp Phosphotransferase (rxn32939_c), EC 2.7.4.12, 2.7.4.8
   ATP + H+ + dGMP <-> ADP + dGDP  (cytosol)
   Genes: pje:CRM71_01200 or nel:NELON_08905 or btg:BTB_502p06140

23. Dgdp Phosphotransferase (rxn33383_c), EC 2.7.4.6
   ATP + dGDP <-> ADP + dGTP  (cytosol)
   Genes: nel:NELON_04795

24. 2'-Deoxyadenosine 5'-diphosphate:oxidized-thioredoxin (rxn30428_c), EC 1.17.4.1
   ADP + trdrd <-> dADP + H2O + trdox  (cytosol)
   Genes: nel:NELON_03940 or nel:NELON_03950

25. Atp:Damp Phosphotransferase (rxn32473_c), EC 2.7.4.11, 2.7.4.3
   ATP + H+ + dAMP <-> ADP + dADP  (cytosol)
   Genes: nsf:FAH66_02520

26. 5-carboxyamino-1-(5-phospho-D-ribosyl)imidazole carboxymutase (rxn05115_c), EC 5.4.99.18
   5'-Phosphoribosyl-4-carboxy-5-aminoimidazole -> 5-phosphoribosyl-5-carboxyaminoimidazole + H+  (cytosol)
   Genes: nel:NELON_08080

27. 5'-Nucleotidase (rxn31973_c), EC 3.1.3.5
   H2O + AMP -> Adenosine + Phosphate  (cytosol)
   Genes: hip:CGSHiEE_04680 or nel:NELON_05610 or bih:BIP78_1623 or nel:NELON_09775 or grc:GI584_21575

28. 2'-Deoxyadenosine 5'-monophosphate phosphohydrolase (rxn33474_c), EC 3.1.3.5
   dAMP + H2O -> Deoxyadenosine + Phosphate  (cytosol)
   Genes: hip:CGSHiEE_04680 or nel:NELON_05610 or bih:BIP78_1623 or nel:NELON_09775 or grc:GI584_21575

29. 3.6.4.9-RXN (rxn38233_c), EC 3.6.1.15, 3.6.1.3, 3.6.1.5
   H2O + ATP -> ADP + Phosphate + H+  (cytosol)
   Genes: gps:C427_1952 or rub:GBA63_18945 or ssg:Selsp_1416 or nel:NELON_10435 or nsi:A6J88_09270 or dra:DR_2453

30. Adenylate Cyclase, Nucleus (rxn35429_c), EC 4.6.1.1
   ATP -> cAMP + PPi + H+  (cytosol)
   Genes: lbo:LBWT_16550 or arp:NIES39_E02730 or nel:NELON_11520 or pser:ABRG53_0221 or metu:GNH96_15220

31. Adenosine 3',5'-Phosphate 5'-Nucleotidohydrolase, Nucleus (rxn35432_c), EC 3.1.4.17, 3.1.4.53
   H2O + cAMP -> AMP + H+  (cytosol)
   Genes: sami:SAMIE_1025460

32. Guanylate Cyclase, Nucleus (rxn35443_c), EC 4.6.1.1, 4.6.1.2
   GTP -> cGMP + PPi + H+  (cytosol)
   Genes: lbo:LBWT_16550 or arp:NIES39_E02730 or nel:NELON_11520 or pser:ABRG53_0221 or metu:GNH96_15220

33. Sulfate Adenylyltransferase (rxn33490_c), EC 2.7.7.4
   APS + PPi -> Sulfate + ATP  (cytosol)
   Genes: taz:TREAZ_1731 or nel:NELON_09580 or pmob:HG718_01310 or rpt:Rpal_0824 or sen:SACE_1473 or nsi:A6J88_11435 or brk:CWS35_01960 or met:M446_5479 or sno:Snov_3279

34. Adenylylsulfate Kinase (rxn27688_c), EC 2.7.1.25
   ATP + APS <-> ADP + 3-phosphoadenylylsulfate + H+  (cytosol)
   Genes: taz:TREAZ_1731 or pmob:HG718_01310 or rpt:Rpal_0824 or brk:CWS35_01960 or sno:Snov_3279

35. APS:ATP adenylyltransferase (rxn35431_c), EC 2.7.7.53
   ATP + APS -> Sulfate + H+ + AppppA  (cytosol)
   Genes: suli:C1J05_04215 or pho:PH1001

36. P1,P4-Bis(5'-Adenosyl)-Tetraphosphate Adenylohydrolase (rxn00133_c), EC 3.6.1.17, 3.6.1.61
   AppppA + H2O <-> ATP + AMP + H+  (cytosol)
   Genes: ttn:TTX_1445

37. Bis(5'-Nucleosyl)-Tetraphosphatase (Symmetrical) (rxn35438_c), EC 3.6.1.41
   H2O + AppppA <-> 2 ADP  (cytosol)
   Genes: pspg:AK823_06065 or nel:NELON_07715

38. ADP:ATP adenylyltransferase (rxn35428_c), EC 2.7.7.53
   ATP + ADP -> Phosphate + H+ + AppppA  (cytosol)
   Genes: suli:C1J05_04215 or pho:PH1001

39. Glutamine Ribosylpyrophosphate 5-Phosphate Amidotransferase (rxn28100_c), EC 2.4.2.14
   H2O + L-Glutamine + PRPP -> 5-Phosphoribosylamine + PPi + L-Glutamate + H+  (cytosol)
   Genes: nel:NELON_04350

40. Phosphoribosylglycinamide Synthetase (rxn27916_c), EC 6.3.4.13
   ATP + Glycine + 5-Phosphoribosylamine -> ADP + Phosphate + H+ + GAR  (cytosol)
   Genes: nel:NELON_10375

41. Phosphoribosylglycinamide Formyltransferase (rxn32750_c), EC 2.1.2.2
   10-Formyltetrahydrofolate + GAR <-> H+ + Tetrahydrofolate + N-Formyl-GAR  (cytosol)
   Genes: nel:NELON_03460

42. 10-Formyltetrahydrofolate:5'-phosphoribosyl-5-amino-4- (rxn27692_c), EC 2.1.2.3
   10-Formyltetrahydrofolate + AICAR <-> FAICAR + Tetrahydrofolate  (cytosol)
   Genes: nsi:A6J88_05530

43. IMP 1,2-hydrolase (decyclizing) (rxn30710_c), EC 2.1.2.3, 3.5.4.10
   FAICAR -> H2O + IMP  (cytosol)
   Genes: nsi:A6J88_05530

44. ADENYLOSUCCINATE-SYNTHASE-RXN (rxn27686_c), EC 6.3.4.4
   IMP + GTP + L-Aspartate -> Adenylosuccinate + Phosphate + GDP + 2 H+  (cytosol)
   Genes: nel:NELON_06550

45. 6-N-(1,2-dicarboxyethyl)AMP AMP-lyase (rxn27708_c), EC 4.3.2.2
   Adenylosuccinate <-> AMP + Fumarate  (cytosol)
   Genes: nel:NELON_01315 or bhm:D558_2621

46. 6-N-(1,2-Dicarboxyethyl)Amp Amp-Lyase (rxn35698_c), EC 4.3.2.2
   SAICAR <-> Fumarate + AICAR  (cytosol)
   Genes: nel:NELON_01315 or bhm:D558_2621

47. 5'-AMP nucleotidase (rxn30907_c), EC 3.1.3.5, 3.1.3.99
   H2O + IMP <-> Inosine + Phosphate  (cytosol)
   Genes: hip:CGSHiEE_04680 or nel:NELON_05610 or bih:BIP78_1623 or nel:NELON_09775 or grc:GI584_21575

48. Phosphoribosylformylglycinamidine Synthase (rxn32174_c), EC 6.3.5.3
   H2O + ATP + L-Glutamine + N-Formyl-GAR -> ADP + Phosphate + L-Glutamate + H+ + 5'-Phosphoribosylformylglycinamidine  (cytosol)
   Genes: nel:NELON_07175

49. Phosphoribosylformylglycinamidine Cyclo-Ligase (rxn32851_c), EC 6.3.3.1
   5'-Phosphoribosylformylglycinamidine + ATP <-> AIR + ADP + Phosphate + H+  (cytosol)
   Genes: nel:NELON_07160

50. 5-Amino-1-(5-Phospho-D-Ribosyl)Imidazole:Carbon-Dioxide Ligase (Adp-Forming) (rxn05114_c), EC 6.3.4.18
   ATP + H2CO3 + AIR -> 5-phosphoribosyl-5-carboxyaminoimidazole + ADP + Phosphate + 2 H+  (cytosol)
   Genes: nmj:NM96_04000

51. Adp-Ribose Pyrophosphatase (rxn28560_c), EC 3.6.1.-, 3.6.1.13, 3.6.1.21
   ADPribose + H2O -> AMP + 2 H+ + ribose-5-phosphate  (cytosol)
   Genes: nel:NELON_08880

52. Diphosphate 5-Phospho-Alpha-D-Ribosyltransferase (rxn32386_c), EC 2.4.2.22, 2.4.2.7, 2.4.2.8
   Guanine + PRPP -> PPi + H+ + GMP  (cytosol)
   Genes: syf:Synpcc7942_2454 or sfd:USDA257_c36940 or nel:NELON_08910

53. 1-(5'-Phosphoribosyl)-5-Amino-4-Imidazolecarboxamide:Pyrophosphate Phosphoribosyltransferase (rxn03039_c), EC 2.4.2.7
   5-Amino-4-imidazolecarboxyamide + PRPP -> AICAR + PPi + H+  (cytosol)
   Genes: syf:Synpcc7942_2454 or nel:NELON_08910

54. Amp Phosphoribohydrolase (rxn15018_c), EC 3.2.2.4
   H2O + AMP <-> alpha-D-Ribose 5-phosphate + Adenine  (cytosol)
   Genes: ebt:EBL_c08290

55. ADENPRIBOSYLTRAN-RXN (rxn38024_c), EC 2.4.2.7, 2.4.2.8
   Adenine + PRPP -> PPi + AMP + H+  (cytosol)
   Genes: syf:Synpcc7942_2454 or nel:NELON_08910

56. 2',3'-Cyclic GMP 3'-nucleotidohydrolase (rxn19339_c), EC 3.1.4.16
   2',3'-Cyclic GMP + H2O <-> Gp + H+  (cytosol)
   Genes: pjd:Pjdr2_5940 or grc:GI584_21575

57. 3'-nucleotidase (GMP) (rxn17765_c), EC 3.1.3.6
   H2O + Gp -> Phosphate + Guanosine  (cytosol)
   Genes: pjd:Pjdr2_5940 or grc:GI584_21575

58. 2',3'-Cyclic AMP 3'-nucleotidohydrolase (rxn19338_c), EC 3.1.4.16
   2',3'-Cyclic AMP + H2O <-> 3'-AMP + H+  (cytosol)
   Genes: pjd:Pjdr2_5940 or grc:GI584_21575

59. 3'-Adenosine monophosphate phosphohydrolase (rxn17763_c), EC 3.1.3.6
   H2O + 3'-AMP -> Phosphate + Adenosine  (cytosol)
   Genes: pjd:Pjdr2_5940 or grc:GI584_21575

60. Phosphoribosylaminoimidazole-Succinocarboxamide Synthetase (rxn37546_c), EC 6.3.2.6
   ATP + L-Aspartate + 5'-Phosphoribosyl-4-carboxy-5-aminoimidazole -> ADP + Phosphate + 2 H+ + SAICAR  (cytosol)
   Genes: nel:NELON_05660

61. Adenylokinase (rxn27685_c), EC 2.7.4.3
   ATP + AMP + H+ <-> 2 ADP  (cytosol)
   Genes: nsf:FAH66_02520

62. GTP diphosphohydrolase (diphosphate-forming) (rxn33568_c), EC 3.6.1.19, 3.6.1.8
   H2O + GTP -> PPi + 2 H+ + GMP  (cytosol)
   Genes: gct:GC56T3_0826 or nel:NELON_08020

63. ATP:IDP phosphotransferase (rxn33573_c), EC 2.7.4.6
   IDP + ATP <-> ADP + ITP  (cytosol)
   Genes: nel:NELON_04795

64. Inosine 5'-triphosphate pyrophosphohydrolase (rxn32148_c), EC 3.6.1.-, 3.6.1.19, 3.6.1.8
   ITP + H2O -> PPi + 2 H+ + IMP  (cytosol)
   Genes: gct:GC56T3_0826 or nel:NELON_08020

65. ATP:ADP phosphatransferase (rxn14393_c)
   ->
   Genes: nel:NELON_04795 Closed in the default model.

66. Gdp Phosphotransferase (rxn33024_c), EC 2.7.4.6
   ATP + GDP <-> ADP + GTP  (cytosol)
   Genes: nel:NELON_04795

67. Atp:Didp Phosphotransferase (rxn02517_c), EC 2.7.4.6
   dIDP + ATP <-> dITP + ADP  (cytosol)
   Genes: nel:NELON_04795

68. 2'-Deoxyinosine-5'-triphosphate pyrophosphohydrolase (rxn02518_c), EC 3.6.1.-, 3.6.1.19
   dITP + H2O -> dIMP + PPi + 2 H+  (cytosol)
   Genes: gct:GC56T3_0826 or nel:NELON_08020

69. Xmp:Pyrophosphate Phosphoribosyltransferase (rxn33365_c), EC 2.4.2.22, 2.4.2.8
   XAN + PRPP -> PPi + H+ + XMP  (cytosol)
   Genes: sfd:USDA257_c36940